One subsystem of L_lactis_3A (DriesClose/Validation-PaRMMoSaHN), a genome-scale metabolic model of an organism or community that the file does not name: 43 reactions and 2 genes.

1. 2,5-dioxopentanoate:NADP+ 5-oxidoreductase, EC 1.2.1.3, 1.1.1.70
   H2O + NADP + 2,5-Dioxopentanoate ⇌ 2 H+ + 2-Oxoglutarate + NADPH  (cytosol)
   Genes: EABAIN_11850
   KEGG R00264; MetaNetX MNXR106443

2. Acetaldehyde:NAD+ oxidoreductase, EC 1.2.1.3, 1.1.1.70
   H2O + NAD + Acetaldehyde → 2 H+ + NADH + Acetate  (cytosol)
   Genes: EABAIN_11850
   KEGG R00710; MetaNetX MNXR95749

3. 3-aminopropanal:NAD+ oxidoreductase, EC 1.2.1.3, 1.1.1.70
   2 H+ + NADH + beta-Alanine ⇌ H2O + NAD + 3-Aminopropanal  (cytosol)
   Genes: EABAIN_11850
   KEGG R00904; MetaNetX MNXR95748

4. D-Glyceraldehyde:NAD+ oxidoreductase, EC 1.2.1.3, 1.1.1.70
   H2O + NAD + D-Glyceraldehyde → 2 H+ + NADH + Glycerate  (cytosol)
   Genes: EABAIN_11850
   KEGG R01752; MetaNetX MNXR100310

5. 4-Aminobutyraldehyde:NAD+ oxidoreductase, EC 1.2.1.3, 1.1.1.70
   H2O + NADP + 4-Aminobutanal → 2 H+ + NADPH + GABA  (cytosol)
   Genes: EABAIN_11850
   KEGG R01986; MetaNetX MNXR94991

6. Tryptamine:oxygen oxidoreductase(deaminating)(flavin-containing), EC 1.4.3.4, 1.4.3.9
   H2O + O2 + Tryptamine → NH3 + H2O2 + Indoleacetaldehyde  (cytosol)
   Genes: EABAIN_01290
   KEGG R02173; MetaNetX MNXR104952

7. Indole-3-acetaldehyde:NAD+ oxidoreductase, EC 1.2.1.3, 1.1.1.70
   H2O + NAD + Indoleacetaldehyde ⇌ 2 H+ + NADH + Indoleacetate  (cytosol)
   Genes: EABAIN_11850
   KEGG R02678; MetaNetX MNXR95744

8. indole-3-ethanol:NADP+ oxidoreductase, EC 1.1.1.2
   NADP + Tryptophol ⇌ H+ + NADPH + Indoleacetaldehyde  (cytosol)
   Genes: EABAIN_11850
   KEGG R02680; MetaNetX MNXR107662

9. Tyramine:oxygen oxidoreductase(deaminating)(flavin-containing), EC 1.4.3.4, 1.4.3.9
   H2O + O2 + Tyramine → NH3 + H2O2 + 4-Hydroxyphenylacetaldehyde  (cytosol)
   Genes: EABAIN_01290
   KEGG R02382; MetaNetX MNXR104996

10. Aminoacetone:oxygen oxidoreductase(deaminating)(flavin-containing), EC 1.4.3.4, 1.4.3.9
   H2O + O2 + Aminoacetone → NH3 + H2O2 + 2-Oxopropanal  (cytosol)
   Genes: EABAIN_01290
   KEGG R02529; MetaNetX MNXR95149

11. ALDEHYDE DEHYDROGENASE, EC 1.2.1.3, 1.1.1.70
   H2O + NAD + 2-Oxopropanal → 2 H+ + Pyruvate + NADH  (cytosol)
   Genes: EABAIN_11850

12. 4-[(1R)-2-Amino-1-hydroxyethyl]-1,2-benzenediol:oxygen oxidoreductase(deaminating)(flavin-containing), EC 1.4.3.4, 1.4.3.9
   H2O + O2 + Arterenol → NH3 + H2O2 + 3,4-Dihydroxymandelaldehyde  (cytosol)
   Genes: EABAIN_01290
   KEGG R02532; MetaNetX MNXR94988

13. 3,4-Dihydroxymandelaldehyde:NAD+ oxidoreductase, EC 1.2.1.3, 1.1.1.70
   H2O + NAD + 3,4-Dihydroxymandelaldehyde ⇌ 2 H+ + NADH + Dihydroxymandelic acid  (cytosol)
   Genes: EABAIN_11850
   KEGG R04882; MetaNetX MNXR109188

14. 4-aminobutanal:NAD+ 1-oxidoreductase, EC 1.2.1.3, 1.1.1.70
   H2O + NAD + 4-Aminobutanal → 2 H+ + NADH + GABA  (cytosol)
   Genes: EABAIN_11850
   KEGG R02549; MetaNetX MNXR95191

15. Phenethylamine:oxygen oxidoreductase (deaminating), EC 1.4.3.4, 1.4.3.9
   H2O + O2 + Phenethylamine → NH3 + H2O2 + alpha-Tolualdehyde  (cytosol)
   Genes: EABAIN_01290
   KEGG R02613; MetaNetX MNXR102461

16. 5-Hydroxytryptamine:oxygen oxidoreductase(deaminating)(flavin-containing), EC 1.4.3.4, 1.4.3.9
   H2O + O2 + Serotonin → NH3 + H2O2 + 5-Hydroxyindoleacetaldehyde  (cytosol)
   Genes: EABAIN_01290
   KEGG R02908; MetaNetX MNXR95082

17. 5-Hydroxyindoleacetaldehyde:NAD+ oxidoreductase, EC 1.2.1.3, 1.1.1.70
   H2O + NAD + 5-Hydroxyindoleacetaldehyde ⇌ 2 H+ + NADH + 5-Hydroxyindoleacetate  (cytosol)
   Genes: EABAIN_11850
   KEGG R04903; MetaNetX MNXR109205

18. 4-[(1R)-1-Hydroxy-2-(methylamino)ethyl]-1,2-benzenediol:oxygen oxidoreductase(deaminating)(flavin-containing), EC 1.4.3.4, 1.4.3.9
   H2O + O2 + L-Adrenaline → H2O2 + Methanamine + 3,4-Dihydroxymandelaldehyde  (cytosol)
   Genes: EABAIN_01290
   KEGG R02919; MetaNetX MNXR107825

19. 2-Propyn-1-al:NAD+ oxidoreductase, EC 1.2.1.3, 1.1.1.70
   H2O + NAD + 2-Propyn-1-al ⇌ 2 H+ + NADH + Propynoate  (cytosol)
   Genes: EABAIN_11850
   KEGG R02940; MetaNetX MNXR107839

20. D-Glucuronolactone:NAD+ oxidoreductase, EC 1.2.1.3, 1.1.1.70
   2 H2O + NAD + Glucurone → 3 H+ + NADH + D-Glucarate  (cytosol)
   Genes: EABAIN_11850
   KEGG R02957; MetaNetX MNXR95753

21. 4-Trimethylammoniobutanal:NAD+ 1-oxidoreductase, EC 1.2.1.3, 1.1.1.70
   H2O + NAD + 4-Trimethylammoniobutanal ⇌ 2 H+ + NADH + gamma-butyrobetaine  (cytosol)
   Genes: EABAIN_11850
   KEGG R03283; MetaNetX MNXR108074

22. (S)-Methylmalonate semialdehyde:NAD+ oxidoreductase, EC 1.2.1.3, 1.1.1.70
   H2O + NAD + 3-Oxo-2-methylpropanoate ⇌ 2 H+ + NADH + Methylmalonate  (cytosol)
   Genes: EABAIN_11850

23. N-Acetylputrescine:oxygen oxidoreductase(deaminating)(flavin-containing), EC 1.4.3.4, 1.4.3.9
   H2O + O2 + N-Acetylputrescine → NH3 + H2O2 + N4-Acetylaminobutanal  (cytosol)
   Genes: EABAIN_01290
   KEGG R04025; MetaNetX MNXR95900

24. N4-Acetylaminobutanal:NAD+ oxidoreductase, EC 1.2.1.3, 1.1.1.70
   H2O + NAD + N4-Acetylaminobutanal ⇌ 2 H+ + NADH + 4-Acetamidobutanoate  (cytosol)
   Genes: EABAIN_11850
   KEGG R05050; MetaNetX MNXR101805

25. Imidazole acetaldehyde:NAD+ oxidoreductase, EC 1.2.1.3, 1.1.1.70
   H2O + NAD + Imidazole acetaldehyde ⇌ 2 H+ + NADH + 4-Imidazoleacetate  (cytosol)
   Genes: EABAIN_11850
   KEGG R04065; MetaNetX MNXR95745

26. 4-(2-Aminoethyl)-1,2-benzenediol:oxygen oxidoreductase(deaminating)(flavin-containing), EC 1.4.3.4, 1.4.3.9
   H2O + O2 + Dopamine → NH3 + H2O2 + Protocatechuatealdehyde  (cytosol)
   Genes: EABAIN_01290
   KEGG R04300; MetaNetX MNXR94989

27. 3,4-Dihydroxyphenylacetaldehyde:NAD+ oxidoreductase, EC 1.2.1.3, 1.1.1.70
   H2O + NAD + Protocatechuatealdehyde ⇌ 2 H+ + NADH + Homoprotocatechuate  (cytosol)
   Genes: EABAIN_11850
   KEGG R03300; MetaNetX MNXR94831

28. 3alpha,7alpha-Dihydroxy-5beta-cholestan-26-al:NAD+ oxidoreductase, EC 1.2.1.3, 1.1.1.70
   H2O + NAD + 3alpha,7alpha-Dihydroxy-5beta-cholestan-26-al ⇌ 2 H+ + NADH + 3alpha,7alpha-Dihydroxy-5beta-cholestanate  (cytosol)
   Genes: EABAIN_11850
   KEGG R04506; MetaNetX MNXR108934

29. N-Methylhistamine:oxygen oxidoreductase (deaminating) (copper-containing), EC 1.4.3.4, 1.4.3.9
   H2O + O2 + 3-Methylhistamine → NH3 + H2O2 + Methylimidazoleacetaldehyde  (cytosol)
   Genes: EABAIN_01290
   KEGG R04674; MetaNetX MNXR109037

30. 3-Methoxytyramine:oxygen oxidoreductase (deaminating) (copper-containing), EC 1.4.3.4, 1.4.3.9
   H2O + O2 + 3-Methoxytyramine → NH3 + H2O2 + 3-Methoxy-4-hydroxyphenylacetaldehyde  (cytosol)
   Genes: EABAIN_01290
   KEGG R04890; MetaNetX MNXR94931

31. L-Normetanephrine:oxygen oxidoreductase (deaminating) (copper-containing), EC 1.4.3.4, 1.4.3.9
   H2O + O2 + L-Normetanephrine → NH3 + H2O2 + 3-Methoxy-4-hydroxyphenylglycolaldehyde  (cytosol)
   Genes: EABAIN_01290
   KEGG R04893; MetaNetX MNXR109198

32. 3-Methoxy-4-hydroxyphenylglycolaldehyde:NAD+ oxidoreductase, EC 1.2.1.3, 1.1.1.70
   H2O + NAD + 3-Methoxy-4-hydroxyphenylglycolaldehyde ⇌ 2 H+ + NADH + Vanillylmandelic acid  (cytosol)
   Genes: EABAIN_11850
   KEGG R04891; MetaNetX MNXR109196

33. L-Metanephrine:oxygen oxidoreductase (deaminating) (flavin-containing), EC 1.4.3.4, 1.4.3.9
   H2O + O2 + L-Metanephrine → H2O2 + Methanamine + 3-Methoxy-4-hydroxyphenylglycolaldehyde  (cytosol)
   Genes: EABAIN_01290
   KEGG R04894; MetaNetX MNXR109199

34. 3-Hydroxykynurenamine:oxygen oxidoreductase(deaminating)(flavin-containing), EC 1.4.3.4, 1.4.3.9
   O2 + 3-Hydroxykynurenamine → NH3 + H2O2 + Quinoline-4,8-diol  (cytosol)
   Genes: EABAIN_01290
   KEGG R04907; MetaNetX MNXR94907

35. 5-Hydroxykynurenamine:oxygen oxidoreductase(deaminating)(flavin-containing), EC 1.4.3.4, 1.4.3.9
   O2 + 5-Hydroxykynurenamine → NH3 + H2O2 + Quinoline-4,6-diol  (cytosol)
   Genes: EABAIN_01290

36. Chloroacetaldehyde:NAD+ oxidoreductase, EC 1.2.1.3, 1.1.1.70
   H2O + NAD + 2-Chloroethanal ⇌ 2 H+ + NADH + Chloroacetic acid  (cytosol)
   Genes: EABAIN_11850
   KEGG R05286; MetaNetX MNXR109457

37. Aldehyde:NAD+ oxidoreductase, EC 1.2.1.3, 1.1.1.70
   H2O + NAD + Perillaldehyde ⇌ 2 H+ + NADH + Perillic acid  (cytosol)
   Genes: EABAIN_11850
   KEGG R06366; MetaNetX MNXR110183

38. 1-octanal dehydrogenase (NAD+), EC 1.2.1.3, 1.1.1.70
   H2O + NAD + octanal ⇌ 2 H+ + NADH + octanoate  (cytosol)
   Genes: EABAIN_11850
   MetaNetX MNXR95760

39. fatty aldehyde dehydrogenase, EC 1.2.1.3, 1.1.1.70
   H2O + NAD + 1-Octanal ⇌ 2 H+ + NADH + octanoate  (cytosol)
   Genes: EABAIN_11850

40. didemethylcitalopram:oxygen oxidoreductase(deaminating)(flavin-containing), EC 1.4.3.4, 1.4.3.9
   H2O + O2 + Didemethylcitalopram → NH3 + H2O2 + Citalopram aldehyde  (cytosol)
   Genes: EABAIN_01290
   KEGG R08348; MetaNetX MNXR97217

41. Citalopram:oxygen oxidoreductase(deaminating)(flavin-containing), EC 1.4.3.4, 1.4.3.9
   H2O + O2 + Citalopram → H2O2 + Citalopram aldehyde + (CH3)2NH  (cytosol)
   Genes: EABAIN_01290
   KEGG R08346; MetaNetX MNXR111897

42. Demethylcitalopram:oxygen oxidoreductase(deaminating)(flavin-containing), EC 1.4.3.4, 1.4.3.9
   H2O + O2 + Demethylcitalopram → H2O2 + Methanamine + Citalopram aldehyde  (cytosol)
   Genes: EABAIN_01290
   KEGG R08347; MetaNetX MNXR111898

43. 3-Butyn-1-al:NAD+ oxidoreductase, EC 1.2.1.3, 1.1.1.70
   H2O + NAD + 3-Butyn-1-al ⇌ 2 H+ + NADH + 3-Butynoate  (cytosol)
   Genes: EABAIN_11850

Genes: EABAIN_11850, EABAIN_01290

Subsystem: L-tryptophan degradation X (mammalian, via tryptamine)